biotin-carboxyl carrier protein assembly in an organism or community that the file does not name
Subsystem of bin_007 (David-Lee86/min-com-choc), a genome-scale metabolic model of an organism or community that the file does not name. It holds 4 reactions and 4 genes.

1. Biotin holoenzyme synthetase (BIOTINLIG-RXN)
   a [biotin carboxyl-carrier protein]-L-lysine + biotin + ATP -> diphosphate + AMP + a [biotin carboxyl-carrier protein]-N6-biotinyl-L-lysine + H+  (cytosol)
   Genes: bin_007_contig14_48138_49112_-

2. RXN-7101
   2 a [biotin carboxyl-carrier protein]-N6-biotinyl-L-lysine -> a [biotin carboxyl-carrier-protein dimer]-N6-biotinyl-L-lysine  (cytosol)

3. biotin carboxylase (BIOTIN-CARBOXYL-RXN)
   a [biotin carboxyl-carrier-protein dimer]-N6-biotinyl-L-lysine + hydrogencarbonate + ATP -> phosphate + a [carboxyl-carrier protein dimer]-N6-carboxybiotinyl-L-lysine + ADP + H+  (cytosol)
   Genes: bin_007_contig5_143962_145332_+

4. RXN0-5055
   acetyl-CoA + a [carboxyl-carrier protein dimer]-N6-carboxybiotinyl-L-lysine -> malonyl-CoA + a [biotin carboxyl-carrier-protein dimer]-N6-biotinyl-L-lysine  (cytosol)
   Genes: (bin_007_contig27_307739_308830_+) or (bin_007_contig27_39374_40243_-)

Genes: bin_007_contig27_307739_308830_+, bin_007_contig27_39374_40243_-, bin_007_contig5_143962_145332_+, bin_007_contig14_48138_49112_-